Reactions with no subsystem in an organism or community that the file does not name (part 438 of 494)
Subsystem of ME_matrix_GlcAer_WT (opencobra/cobratoolbox), a genome-scale metabolic model of an organism or community that the file does not name. It holds 61636 reactions.

- 4 RF2_mono + 4 RF3_mono.GDP + 4 Rrf_mono + rib_70_elo2_b2288_4_cplx <-> tl_term_b2288_4_rib_cplx2. tl_term_b2288_4_rib_RF2_1, no gene assigned.
- 4 GTP C10H12N5O14P3 + 8 H2O + tl_term_b2288_4_rib_cplx2 -> 4 EF-G.GDP + 4 EF-Tu.GDP + 4 RF2_mono_inact + 4 RF3_mono.GDP_inact + 4 Rrf_mono_inact + 4 arg1_tRNA + 4 b2288 [aa] + b2288_mRNA_2 + 4 GDP C10H12N5O11P2 + 12 H+ + 12 Phosphate + 4 rib_70. tl_term_b2288_4_rib_RF2_2, no gene assigned.
- 8 RF1_mono + 8 RF3_mono.GDP + 8 Rrf_mono + rib_70_elo2_b2288_8_cplx <-> tl_term_b2288_8_rib_cplx. tl_term_b2288_8_rib1, no gene assigned.
- 8 GTP C10H12N5O14P3 + 16 H2O + tl_term_b2288_8_rib_cplx -> 8 EF-G.GDP + 8 EF-Tu.GDP + 8 RF1_mono_inact + 8 RF3_mono.GDP_inact + 8 Rrf_mono_inact + 8 arg1_tRNA + 8 b2288 [aa] + b2288_mRNA_2 + 8 GDP C10H12N5O11P2 + 24 H+ + 24 Phosphate + 8 rib_70. tl_term_b2288_8_rib2, no gene assigned.
- 8 RF2_mono + 8 RF3_mono.GDP + 8 Rrf_mono + rib_70_elo2_b2288_8_cplx <-> tl_term_b2288_8_rib_cplx2. tl_term_b2288_8_rib_RF2_1, no gene assigned.
- 8 GTP C10H12N5O14P3 + 16 H2O + tl_term_b2288_8_rib_cplx2 -> 8 EF-G.GDP + 8 EF-Tu.GDP + 8 RF2_mono_inact + 8 RF3_mono.GDP_inact + 8 Rrf_mono_inact + 8 arg1_tRNA + 8 b2288 [aa] + b2288_mRNA_2 + 8 GDP C10H12N5O11P2 + 24 H+ + 24 Phosphate + 8 rib_70. tl_term_b2288_8_rib_RF2_2, no gene assigned.
- 11 RF1_mono + 11 RF3_mono.GDP + 11 Rrf_mono + rib_70_elo2_b2291_11_cplx <-> tl_term_b2291_11_rib_cplx. tl_term_b2291_11_rib1, no gene assigned.
- 11 GTP C10H12N5O14P3 + 22 H2O + tl_term_b2291_11_rib_cplx -> 11 EF-G.GDP + 11 EF-Tu.GDP + 11 RF1_mono_inact + 11 RF3_mono.GDP_inact + 11 Rrf_mono_inact + 11 b2291 [aa] + b2291_mRNA_2 + 11 GDP C10H12N5O11P2 + 33 H+ + 11 leu1_tRNA + 33 Phosphate + 11 rib_70. tl_term_b2291_11_rib2, no gene assigned.
- b2291_mRNA_2 -> b2291_mRNA_1 + b2291_min_slack + b2291_max_slack. b2291_CONV2, no gene assigned.
- 11 RF2_mono + 11 RF3_mono.GDP + 11 Rrf_mono + rib_70_elo2_b2291_11_cplx <-> tl_term_b2291_11_rib_cplx2. tl_term_b2291_11_rib_RF2_1, no gene assigned.
- 11 GTP C10H12N5O14P3 + 22 H2O + tl_term_b2291_11_rib_cplx2 -> 11 EF-G.GDP + 11 EF-Tu.GDP + 11 RF2_mono_inact + 11 RF3_mono.GDP_inact + 11 Rrf_mono_inact + 11 b2291 [aa] + b2291_mRNA_2 + 11 GDP C10H12N5O11P2 + 33 H+ + 11 leu1_tRNA + 33 Phosphate + 11 rib_70. tl_term_b2291_11_rib_RF2_2, no gene assigned.
- RF1_mono + RF3_mono.GDP + Rrf_mono + rib_70_elo2_b2291_1_cplx <-> tl_term_b2291_1_rib_cplx. tl_term_b2291_1_rib1, no gene assigned.
- GTP C10H12N5O14P3 + 2 H2O + tl_term_b2291_1_rib_cplx -> EF-G.GDP + EF-Tu.GDP + RF1_mono_inact + RF3_mono.GDP_inact + Rrf_mono_inact + b2291 [aa] + b2291_mRNA_2 + GDP C10H12N5O11P2 + 3 H+ + leu1_tRNA + 3 Phosphate + rib_70. tl_term_b2291_1_rib2, no gene assigned.
- RF2_mono + RF3_mono.GDP + Rrf_mono + rib_70_elo2_b2291_1_cplx <-> tl_term_b2291_1_rib_cplx2. tl_term_b2291_1_rib_RF2_1, no gene assigned.
- GTP C10H12N5O14P3 + 2 H2O + tl_term_b2291_1_rib_cplx2 -> EF-G.GDP + EF-Tu.GDP + RF2_mono_inact + RF3_mono.GDP_inact + Rrf_mono_inact + b2291 [aa] + b2291_mRNA_2 + GDP C10H12N5O11P2 + 3 H+ + leu1_tRNA + 3 Phosphate + rib_70. tl_term_b2291_1_rib_RF2_2, no gene assigned.
- 5 RF1_mono + 5 RF3_mono.GDP + 5 Rrf_mono + rib_70_elo2_b2291_5_cplx <-> tl_term_b2291_5_rib_cplx. tl_term_b2291_5_rib1, no gene assigned.
- 5 GTP C10H12N5O14P3 + 10 H2O + tl_term_b2291_5_rib_cplx -> 5 EF-G.GDP + 5 EF-Tu.GDP + 5 RF1_mono_inact + 5 RF3_mono.GDP_inact + 5 Rrf_mono_inact + 5 b2291 [aa] + b2291_mRNA_2 + 5 GDP C10H12N5O11P2 + 15 H+ + 5 leu1_tRNA + 15 Phosphate + 5 rib_70. tl_term_b2291_5_rib2, no gene assigned.
- 5 RF2_mono + 5 RF3_mono.GDP + 5 Rrf_mono + rib_70_elo2_b2291_5_cplx <-> tl_term_b2291_5_rib_cplx2. tl_term_b2291_5_rib_RF2_1, no gene assigned.
- 5 GTP C10H12N5O14P3 + 10 H2O + tl_term_b2291_5_rib_cplx2 -> 5 EF-G.GDP + 5 EF-Tu.GDP + 5 RF2_mono_inact + 5 RF3_mono.GDP_inact + 5 Rrf_mono_inact + 5 b2291 [aa] + b2291_mRNA_2 + 5 GDP C10H12N5O11P2 + 15 H+ + 5 leu1_tRNA + 15 Phosphate + 5 rib_70. tl_term_b2291_5_rib_RF2_2, no gene assigned.
- 11 RF1_mono + 11 RF3_mono.GDP + 11 Rrf_mono + rib_70_elo2_b2296_11_cplx <-> tl_term_b2296_11_rib_cplx. tl_term_b2296_11_rib1, no gene assigned.
- 11 GTP C10H12N5O14P3 + 22 H2O + tl_term_b2296_11_rib_cplx -> 11 EF-G.GDP + 11 EF-Tu.GDP + 11 RF1_mono_inact + 11 RF3_mono.GDP_inact + 11 Rrf_mono_inact + 11 ala2_tRNA + 11 b2296 [aa] + b2296_mRNA_2 + 11 GDP C10H12N5O11P2 + 33 H+ + 33 Phosphate + 11 rib_70. tl_term_b2296_11_rib2, no gene assigned.
- b2296_mRNA_2 -> b2296_mRNA_1 + b2296_min_slack + b2296_max_slack. b2296_CONV2, no gene assigned.
- RF1_mono + RF3_mono.GDP + Rrf_mono + rib_70_elo2_b2296_1_cplx <-> tl_term_b2296_1_rib_cplx. tl_term_b2296_1_rib1, no gene assigned.
- GTP C10H12N5O14P3 + 2 H2O + tl_term_b2296_1_rib_cplx -> EF-G.GDP + EF-Tu.GDP + RF1_mono_inact + RF3_mono.GDP_inact + Rrf_mono_inact + ala2_tRNA + b2296 [aa] + b2296_mRNA_2 + GDP C10H12N5O11P2 + 3 H+ + 3 Phosphate + rib_70. tl_term_b2296_1_rib2, no gene assigned.
- 23 RF1_mono + 23 RF3_mono.GDP + 23 Rrf_mono + rib_70_elo2_b2296_23_cplx <-> tl_term_b2296_23_rib_cplx. tl_term_b2296_23_rib1, no gene assigned.
- 23 GTP C10H12N5O14P3 + 46 H2O + tl_term_b2296_23_rib_cplx -> 23 EF-G.GDP + 23 EF-Tu.GDP + 23 RF1_mono_inact + 23 RF3_mono.GDP_inact + 23 Rrf_mono_inact + 23 ala2_tRNA + 23 b2296 [aa] + b2296_mRNA_2 + 23 GDP C10H12N5O11P2 + 69 H+ + 69 Phosphate + 23 rib_70. tl_term_b2296_23_rib2, no gene assigned.
- RF1_mono + RF3_mono.GDP + Rrf_mono + rib_70_elo2_b2297_1_cplx <-> tl_term_b2297_1_rib_cplx. tl_term_b2297_1_rib1, no gene assigned.
- GTP C10H12N5O14P3 + 2 H2O + tl_term_b2297_1_rib_cplx -> EF-G.GDP + EF-Tu.GDP + RF1_mono_inact + RF3_mono.GDP_inact + Rrf_mono_inact + b2297 [aa] + b2297_mRNA_2 + GDP C10H12N5O11P2 + gln1_tRNA + 3 H+ + 3 Phosphate + rib_70. tl_term_b2297_1_rib2, no gene assigned.
- b2297_mRNA_2 -> b2297_mRNA_1 + b2297_min_slack + b2297_max_slack. b2297_CONV2, no gene assigned.
- RF2_mono + RF3_mono.GDP + Rrf_mono + rib_70_elo2_b2297_1_cplx <-> tl_term_b2297_1_rib_cplx2. tl_term_b2297_1_rib_RF2_1, no gene assigned.
- GTP C10H12N5O14P3 + 2 H2O + tl_term_b2297_1_rib_cplx2 -> EF-G.GDP + EF-Tu.GDP + RF2_mono_inact + RF3_mono.GDP_inact + Rrf_mono_inact + b2297 [aa] + b2297_mRNA_2 + GDP C10H12N5O11P2 + gln1_tRNA + 3 H+ + 3 Phosphate + rib_70. tl_term_b2297_1_rib_RF2_2, no gene assigned.
- 21 RF1_mono + 21 RF3_mono.GDP + 21 Rrf_mono + rib_70_elo2_b2297_21_cplx <-> tl_term_b2297_21_rib_cplx. tl_term_b2297_21_rib1, no gene assigned.
- 21 GTP C10H12N5O14P3 + 42 H2O + tl_term_b2297_21_rib_cplx -> 21 EF-G.GDP + 21 EF-Tu.GDP + 21 RF1_mono_inact + 21 RF3_mono.GDP_inact + 21 Rrf_mono_inact + 21 b2297 [aa] + b2297_mRNA_2 + 21 GDP C10H12N5O11P2 + 21 gln1_tRNA + 63 H+ + 63 Phosphate + 21 rib_70. tl_term_b2297_21_rib2, no gene assigned.
- 21 RF2_mono + 21 RF3_mono.GDP + 21 Rrf_mono + rib_70_elo2_b2297_21_cplx <-> tl_term_b2297_21_rib_cplx2. tl_term_b2297_21_rib_RF2_1, no gene assigned.
- 21 GTP C10H12N5O14P3 + 42 H2O + tl_term_b2297_21_rib_cplx2 -> 21 EF-G.GDP + 21 EF-Tu.GDP + 21 RF2_mono_inact + 21 RF3_mono.GDP_inact + 21 Rrf_mono_inact + 21 b2297 [aa] + b2297_mRNA_2 + 21 GDP C10H12N5O11P2 + 21 gln1_tRNA + 63 H+ + 63 Phosphate + 21 rib_70. tl_term_b2297_21_rib_RF2_2, no gene assigned.
- 42 RF1_mono + 42 RF3_mono.GDP + 42 Rrf_mono + rib_70_elo2_b2297_42_cplx <-> tl_term_b2297_42_rib_cplx. tl_term_b2297_42_rib1, no gene assigned.
- 42 GTP C10H12N5O14P3 + 84 H2O + tl_term_b2297_42_rib_cplx -> 42 EF-G.GDP + 42 EF-Tu.GDP + 42 RF1_mono_inact + 42 RF3_mono.GDP_inact + 42 Rrf_mono_inact + 42 b2297 [aa] + b2297_mRNA_2 + 42 GDP C10H12N5O11P2 + 42 gln1_tRNA + 126 H+ + 126 Phosphate + 42 rib_70. tl_term_b2297_42_rib2, no gene assigned.
- 42 RF2_mono + 42 RF3_mono.GDP + 42 Rrf_mono + rib_70_elo2_b2297_42_cplx <-> tl_term_b2297_42_rib_cplx2. tl_term_b2297_42_rib_RF2_1, no gene assigned.
- 42 GTP C10H12N5O14P3 + 84 H2O + tl_term_b2297_42_rib_cplx2 -> 42 EF-G.GDP + 42 EF-Tu.GDP + 42 RF2_mono_inact + 42 RF3_mono.GDP_inact + 42 Rrf_mono_inact + 42 b2297 [aa] + b2297_mRNA_2 + 42 GDP C10H12N5O11P2 + 42 gln1_tRNA + 126 H+ + 126 Phosphate + 42 rib_70. tl_term_b2297_42_rib_RF2_2, no gene assigned.
- RF1_mono + RF3_mono.GDP + Rrf_mono + rib_70_elo2_b2303_1_cplx <-> tl_term_b2303_1_rib_cplx. tl_term_b2303_1_rib1, no gene assigned.
- GTP C10H12N5O14P3 + 2 H2O + tl_term_b2303_1_rib_cplx -> EF-G.GDP + EF-Tu.GDP + RF1_mono_inact + RF3_mono.GDP_inact + Rrf_mono_inact + arg1_tRNA + b2303 [aa] + b2303_mRNA_2 + GDP C10H12N5O11P2 + 3 H+ + 3 Phosphate + rib_70. tl_term_b2303_1_rib2, no gene assigned.
- b2303_mRNA_2 -> b2303_mRNA_1 + b2303_min_slack + b2303_max_slack. b2303_CONV2, no gene assigned.
- RF2_mono + RF3_mono.GDP + Rrf_mono + rib_70_elo2_b2303_1_cplx <-> tl_term_b2303_1_rib_cplx2. tl_term_b2303_1_rib_RF2_1, no gene assigned.
- GTP C10H12N5O14P3 + 2 H2O + tl_term_b2303_1_rib_cplx2 -> EF-G.GDP + EF-Tu.GDP + RF2_mono_inact + RF3_mono.GDP_inact + Rrf_mono_inact + arg1_tRNA + b2303 [aa] + b2303_mRNA_2 + GDP C10H12N5O11P2 + 3 H+ + 3 Phosphate + rib_70. tl_term_b2303_1_rib_RF2_2, no gene assigned.
- 3 RF1_mono + 3 RF3_mono.GDP + 3 Rrf_mono + rib_70_elo2_b2303_3_cplx <-> tl_term_b2303_3_rib_cplx. tl_term_b2303_3_rib1, no gene assigned.
- 3 GTP C10H12N5O14P3 + 6 H2O + tl_term_b2303_3_rib_cplx -> 3 EF-G.GDP + 3 EF-Tu.GDP + 3 RF1_mono_inact + 3 RF3_mono.GDP_inact + 3 Rrf_mono_inact + 3 arg1_tRNA + 3 b2303 [aa] + b2303_mRNA_2 + 3 GDP C10H12N5O11P2 + 9 H+ + 9 Phosphate + 3 rib_70. tl_term_b2303_3_rib2, no gene assigned.
- 3 RF2_mono + 3 RF3_mono.GDP + 3 Rrf_mono + rib_70_elo2_b2303_3_cplx <-> tl_term_b2303_3_rib_cplx2. tl_term_b2303_3_rib_RF2_1, no gene assigned.
- 3 GTP C10H12N5O14P3 + 6 H2O + tl_term_b2303_3_rib_cplx2 -> 3 EF-G.GDP + 3 EF-Tu.GDP + 3 RF2_mono_inact + 3 RF3_mono.GDP_inact + 3 Rrf_mono_inact + 3 arg1_tRNA + 3 b2303 [aa] + b2303_mRNA_2 + 3 GDP C10H12N5O11P2 + 9 H+ + 9 Phosphate + 3 rib_70. tl_term_b2303_3_rib_RF2_2, no gene assigned.
- 7 RF1_mono + 7 RF3_mono.GDP + 7 Rrf_mono + rib_70_elo2_b2303_7_cplx <-> tl_term_b2303_7_rib_cplx. tl_term_b2303_7_rib1, no gene assigned.
- 7 GTP C10H12N5O14P3 + 14 H2O + tl_term_b2303_7_rib_cplx -> 7 EF-G.GDP + 7 EF-Tu.GDP + 7 RF1_mono_inact + 7 RF3_mono.GDP_inact + 7 Rrf_mono_inact + 7 arg1_tRNA + 7 b2303 [aa] + b2303_mRNA_2 + 7 GDP C10H12N5O11P2 + 21 H+ + 21 Phosphate + 7 rib_70. tl_term_b2303_7_rib2, no gene assigned.
- 7 RF2_mono + 7 RF3_mono.GDP + 7 Rrf_mono + rib_70_elo2_b2303_7_cplx <-> tl_term_b2303_7_rib_cplx2. tl_term_b2303_7_rib_RF2_1, no gene assigned.
- 7 GTP C10H12N5O14P3 + 14 H2O + tl_term_b2303_7_rib_cplx2 -> 7 EF-G.GDP + 7 EF-Tu.GDP + 7 RF2_mono_inact + 7 RF3_mono.GDP_inact + 7 Rrf_mono_inact + 7 arg1_tRNA + 7 b2303 [aa] + b2303_mRNA_2 + 7 GDP C10H12N5O11P2 + 21 H+ + 21 Phosphate + 7 rib_70. tl_term_b2303_7_rib_RF2_2, no gene assigned.
- 17 RF1_mono + 17 RF3_mono.GDP + 17 Rrf_mono + rib_70_elo2_b2304_17_cplx <-> tl_term_b2304_17_rib_cplx. tl_term_b2304_17_rib1, no gene assigned.
- 17 GTP C10H12N5O14P3 + 34 H2O + tl_term_b2304_17_rib_cplx -> 17 EF-G.GDP + 17 EF-Tu.GDP + 17 RF1_mono_inact + 17 RF3_mono.GDP_inact + 17 Rrf_mono_inact + 17 arg1_tRNA + 17 b2304 [aa] + b2304_mRNA_2 + 17 GDP C10H12N5O11P2 + 51 H+ + 51 Phosphate + 17 rib_70. tl_term_b2304_17_rib2, no gene assigned.
- b2304_mRNA_2 -> b2304_mRNA_1 + b2304_min_slack + b2304_max_slack. b2304_CONV2, no gene assigned.
- RF1_mono + RF3_mono.GDP + Rrf_mono + rib_70_elo2_b2304_1_cplx <-> tl_term_b2304_1_rib_cplx. tl_term_b2304_1_rib1, no gene assigned.
- GTP C10H12N5O14P3 + 2 H2O + tl_term_b2304_1_rib_cplx -> EF-G.GDP + EF-Tu.GDP + RF1_mono_inact + RF3_mono.GDP_inact + Rrf_mono_inact + arg1_tRNA + b2304 [aa] + b2304_mRNA_2 + GDP C10H12N5O11P2 + 3 H+ + 3 Phosphate + rib_70. tl_term_b2304_1_rib2, no gene assigned.
- 8 RF1_mono + 8 RF3_mono.GDP + 8 Rrf_mono + rib_70_elo2_b2304_8_cplx <-> tl_term_b2304_8_rib_cplx. tl_term_b2304_8_rib1, no gene assigned.
- 8 GTP C10H12N5O14P3 + 16 H2O + tl_term_b2304_8_rib_cplx -> 8 EF-G.GDP + 8 EF-Tu.GDP + 8 RF1_mono_inact + 8 RF3_mono.GDP_inact + 8 Rrf_mono_inact + 8 arg1_tRNA + 8 b2304 [aa] + b2304_mRNA_2 + 8 GDP C10H12N5O11P2 + 24 H+ + 24 Phosphate + 8 rib_70. tl_term_b2304_8_rib2, no gene assigned.
- 15 RF1_mono + 15 RF3_mono.GDP + 15 Rrf_mono + rib_70_elo2_b2306_15_cplx <-> tl_term_b2306_15_rib_cplx. tl_term_b2306_15_rib1, no gene assigned.
- 15 GTP C10H12N5O14P3 + 30 H2O + tl_term_b2306_15_rib_cplx -> 15 EF-G.GDP + 15 EF-Tu.GDP + 15 RF1_mono_inact + 15 RF3_mono.GDP_inact + 15 Rrf_mono_inact + 15 b2306 [aa] + b2306_mRNA_2 + 15 GDP C10H12N5O11P2 + 45 H+ + 15 lys1_tRNA + 45 Phosphate + 15 rib_70. tl_term_b2306_15_rib2, no gene assigned.
- b2306_mRNA_2 -> b2306_mRNA_1 + b2306_min_slack + b2306_max_slack. b2306_CONV2, no gene assigned.
- 15 RF2_mono + 15 RF3_mono.GDP + 15 Rrf_mono + rib_70_elo2_b2306_15_cplx <-> tl_term_b2306_15_rib_cplx2. tl_term_b2306_15_rib_RF2_1, no gene assigned.
- 15 GTP C10H12N5O14P3 + 30 H2O + tl_term_b2306_15_rib_cplx2 -> 15 EF-G.GDP + 15 EF-Tu.GDP + 15 RF2_mono_inact + 15 RF3_mono.GDP_inact + 15 Rrf_mono_inact + 15 b2306 [aa] + b2306_mRNA_2 + 15 GDP C10H12N5O11P2 + 45 H+ + 15 lys1_tRNA + 45 Phosphate + 15 rib_70. tl_term_b2306_15_rib_RF2_2, no gene assigned.
- RF1_mono + RF3_mono.GDP + Rrf_mono + rib_70_elo2_b2306_1_cplx <-> tl_term_b2306_1_rib_cplx. tl_term_b2306_1_rib1, no gene assigned.
- GTP C10H12N5O14P3 + 2 H2O + tl_term_b2306_1_rib_cplx -> EF-G.GDP + EF-Tu.GDP + RF1_mono_inact + RF3_mono.GDP_inact + Rrf_mono_inact + b2306 [aa] + b2306_mRNA_2 + GDP C10H12N5O11P2 + 3 H+ + lys1_tRNA + 3 Phosphate + rib_70. tl_term_b2306_1_rib2, no gene assigned.
- RF2_mono + RF3_mono.GDP + Rrf_mono + rib_70_elo2_b2306_1_cplx <-> tl_term_b2306_1_rib_cplx2. tl_term_b2306_1_rib_RF2_1, no gene assigned.
- GTP C10H12N5O14P3 + 2 H2O + tl_term_b2306_1_rib_cplx2 -> EF-G.GDP + EF-Tu.GDP + RF2_mono_inact + RF3_mono.GDP_inact + Rrf_mono_inact + b2306 [aa] + b2306_mRNA_2 + GDP C10H12N5O11P2 + 3 H+ + lys1_tRNA + 3 Phosphate + rib_70. tl_term_b2306_1_rib_RF2_2, no gene assigned.
- 7 RF1_mono + 7 RF3_mono.GDP + 7 Rrf_mono + rib_70_elo2_b2306_7_cplx <-> tl_term_b2306_7_rib_cplx. tl_term_b2306_7_rib1, no gene assigned.
- 7 GTP C10H12N5O14P3 + 14 H2O + tl_term_b2306_7_rib_cplx -> 7 EF-G.GDP + 7 EF-Tu.GDP + 7 RF1_mono_inact + 7 RF3_mono.GDP_inact + 7 Rrf_mono_inact + 7 b2306 [aa] + b2306_mRNA_2 + 7 GDP C10H12N5O11P2 + 21 H+ + 7 lys1_tRNA + 21 Phosphate + 7 rib_70. tl_term_b2306_7_rib2, no gene assigned.
- 7 RF2_mono + 7 RF3_mono.GDP + 7 Rrf_mono + rib_70_elo2_b2306_7_cplx <-> tl_term_b2306_7_rib_cplx2. tl_term_b2306_7_rib_RF2_1, no gene assigned.
- 7 GTP C10H12N5O14P3 + 14 H2O + tl_term_b2306_7_rib_cplx2 -> 7 EF-G.GDP + 7 EF-Tu.GDP + 7 RF2_mono_inact + 7 RF3_mono.GDP_inact + 7 Rrf_mono_inact + 7 b2306 [aa] + b2306_mRNA_2 + 7 GDP C10H12N5O11P2 + 21 H+ + 7 lys1_tRNA + 21 Phosphate + 7 rib_70. tl_term_b2306_7_rib_RF2_2, no gene assigned.
- 14 RF1_mono + 14 RF3_mono.GDP + 14 Rrf_mono + rib_70_elo2_b2307_14_cplx <-> tl_term_b2307_14_rib_cplx. tl_term_b2307_14_rib1, no gene assigned.
- 14 GTP C10H12N5O14P3 + 28 H2O + tl_term_b2307_14_rib_cplx -> 14 EF-G.GDP + 14 EF-Tu.GDP + 14 RF1_mono_inact + 14 RF3_mono.GDP_inact + 14 Rrf_mono_inact + 14 b2307 [aa] + b2307_mRNA_2 + 14 GDP C10H12N5O11P2 + 42 H+ + 14 hisR_tRNA + 42 Phosphate + 14 rib_70. tl_term_b2307_14_rib2, no gene assigned.
- b2307_mRNA_2 -> b2307_mRNA_1 + b2307_min_slack + b2307_max_slack. b2307_CONV2, no gene assigned.
- RF1_mono + RF3_mono.GDP + Rrf_mono + rib_70_elo2_b2307_1_cplx <-> tl_term_b2307_1_rib_cplx. tl_term_b2307_1_rib1, no gene assigned.
- GTP C10H12N5O14P3 + 2 H2O + tl_term_b2307_1_rib_cplx -> EF-G.GDP + EF-Tu.GDP + RF1_mono_inact + RF3_mono.GDP_inact + Rrf_mono_inact + b2307 [aa] + b2307_mRNA_2 + GDP C10H12N5O11P2 + 3 H+ + hisR_tRNA + 3 Phosphate + rib_70. tl_term_b2307_1_rib2, no gene assigned.
- 7 RF1_mono + 7 RF3_mono.GDP + 7 Rrf_mono + rib_70_elo2_b2307_7_cplx <-> tl_term_b2307_7_rib_cplx. tl_term_b2307_7_rib1, no gene assigned.
- 7 GTP C10H12N5O14P3 + 14 H2O + tl_term_b2307_7_rib_cplx -> 7 EF-G.GDP + 7 EF-Tu.GDP + 7 RF1_mono_inact + 7 RF3_mono.GDP_inact + 7 Rrf_mono_inact + 7 b2307 [aa] + b2307_mRNA_2 + 7 GDP C10H12N5O11P2 + 21 H+ + 7 hisR_tRNA + 21 Phosphate + 7 rib_70. tl_term_b2307_7_rib2, no gene assigned.
- 13 RF1_mono + 13 RF3_mono.GDP + 13 Rrf_mono + rib_70_elo2_b2308_13_cplx <-> tl_term_b2308_13_rib_cplx. tl_term_b2308_13_rib1, no gene assigned.
- 13 GTP C10H12N5O14P3 + 26 H2O + tl_term_b2308_13_rib_cplx -> 13 EF-G.GDP + 13 EF-Tu.GDP + 13 RF1_mono_inact + 13 RF3_mono.GDP_inact + 13 Rrf_mono_inact + 13 b2308 [aa] + b2308_mRNA_2 + 13 GDP C10H12N5O11P2 + 39 H+ + 13 leu1_tRNA + 39 Phosphate + 13 rib_70. tl_term_b2308_13_rib2, no gene assigned.
- b2308_mRNA_2 -> b2308_mRNA_1 + b2308_min_slack + b2308_max_slack. b2308_CONV2, no gene assigned.
- RF1_mono + RF3_mono.GDP + Rrf_mono + rib_70_elo2_b2308_1_cplx <-> tl_term_b2308_1_rib_cplx. tl_term_b2308_1_rib1, no gene assigned.
- GTP C10H12N5O14P3 + 2 H2O + tl_term_b2308_1_rib_cplx -> EF-G.GDP + EF-Tu.GDP + RF1_mono_inact + RF3_mono.GDP_inact + Rrf_mono_inact + b2308 [aa] + b2308_mRNA_2 + GDP C10H12N5O11P2 + 3 H+ + leu1_tRNA + 3 Phosphate + rib_70. tl_term_b2308_1_rib2, no gene assigned.
- 6 RF1_mono + 6 RF3_mono.GDP + 6 Rrf_mono + rib_70_elo2_b2308_6_cplx <-> tl_term_b2308_6_rib_cplx. tl_term_b2308_6_rib1, no gene assigned.
- 6 GTP C10H12N5O14P3 + 12 H2O + tl_term_b2308_6_rib_cplx -> 6 EF-G.GDP + 6 EF-Tu.GDP + 6 RF1_mono_inact + 6 RF3_mono.GDP_inact + 6 Rrf_mono_inact + 6 b2308 [aa] + b2308_mRNA_2 + 6 GDP C10H12N5O11P2 + 18 H+ + 6 leu1_tRNA + 18 Phosphate + 6 rib_70. tl_term_b2308_6_rib2, no gene assigned.
- 15 RF1_mono + 15 RF3_mono.GDP + 15 Rrf_mono + rib_70_elo2_b2309_15_cplx <-> tl_term_b2309_15_rib_cplx. tl_term_b2309_15_rib1, no gene assigned.
- 15 GTP C10H12N5O14P3 + 30 H2O + tl_term_b2309_15_rib_cplx -> 15 EF-G.GDP + 15 EF-Tu.GDP + 15 RF1_mono_inact + 15 RF3_mono.GDP_inact + 15 Rrf_mono_inact + 15 b2309 [aa] + b2309_mRNA_2 + 15 GDP C10H12N5O11P2 + 15 gly1_tRNA + 45 H+ + 45 Phosphate + 15 rib_70. tl_term_b2309_15_rib2, no gene assigned.
- b2309_mRNA_2 -> b2309_mRNA_1 + b2309_min_slack + b2309_max_slack. b2309_CONV2, no gene assigned.
- 15 RF2_mono + 15 RF3_mono.GDP + 15 Rrf_mono + rib_70_elo2_b2309_15_cplx <-> tl_term_b2309_15_rib_cplx2. tl_term_b2309_15_rib_RF2_1, no gene assigned.
- 15 GTP C10H12N5O14P3 + 30 H2O + tl_term_b2309_15_rib_cplx2 -> 15 EF-G.GDP + 15 EF-Tu.GDP + 15 RF2_mono_inact + 15 RF3_mono.GDP_inact + 15 Rrf_mono_inact + 15 b2309 [aa] + b2309_mRNA_2 + 15 GDP C10H12N5O11P2 + 15 gly1_tRNA + 45 H+ + 45 Phosphate + 15 rib_70. tl_term_b2309_15_rib_RF2_2, no gene assigned.
- RF1_mono + RF3_mono.GDP + Rrf_mono + rib_70_elo2_b2309_1_cplx <-> tl_term_b2309_1_rib_cplx. tl_term_b2309_1_rib1, no gene assigned.
- GTP C10H12N5O14P3 + 2 H2O + tl_term_b2309_1_rib_cplx -> EF-G.GDP + EF-Tu.GDP + RF1_mono_inact + RF3_mono.GDP_inact + Rrf_mono_inact + b2309 [aa] + b2309_mRNA_2 + GDP C10H12N5O11P2 + gly1_tRNA + 3 H+ + 3 Phosphate + rib_70. tl_term_b2309_1_rib2, no gene assigned.
- RF2_mono + RF3_mono.GDP + Rrf_mono + rib_70_elo2_b2309_1_cplx <-> tl_term_b2309_1_rib_cplx2. tl_term_b2309_1_rib_RF2_1, no gene assigned.
- GTP C10H12N5O14P3 + 2 H2O + tl_term_b2309_1_rib_cplx2 -> EF-G.GDP + EF-Tu.GDP + RF2_mono_inact + RF3_mono.GDP_inact + Rrf_mono_inact + b2309 [aa] + b2309_mRNA_2 + GDP C10H12N5O11P2 + gly1_tRNA + 3 H+ + 3 Phosphate + rib_70. tl_term_b2309_1_rib_RF2_2, no gene assigned.
- 7 RF1_mono + 7 RF3_mono.GDP + 7 Rrf_mono + rib_70_elo2_b2309_7_cplx <-> tl_term_b2309_7_rib_cplx. tl_term_b2309_7_rib1, no gene assigned.
- 7 GTP C10H12N5O14P3 + 14 H2O + tl_term_b2309_7_rib_cplx -> 7 EF-G.GDP + 7 EF-Tu.GDP + 7 RF1_mono_inact + 7 RF3_mono.GDP_inact + 7 Rrf_mono_inact + 7 b2309 [aa] + b2309_mRNA_2 + 7 GDP C10H12N5O11P2 + 7 gly1_tRNA + 21 H+ + 21 Phosphate + 7 rib_70. tl_term_b2309_7_rib2, no gene assigned.
- 7 RF2_mono + 7 RF3_mono.GDP + 7 Rrf_mono + rib_70_elo2_b2309_7_cplx <-> tl_term_b2309_7_rib_cplx2. tl_term_b2309_7_rib_RF2_1, no gene assigned.
- 7 GTP C10H12N5O14P3 + 14 H2O + tl_term_b2309_7_rib_cplx2 -> 7 EF-G.GDP + 7 EF-Tu.GDP + 7 RF2_mono_inact + 7 RF3_mono.GDP_inact + 7 Rrf_mono_inact + 7 b2309 [aa] + b2309_mRNA_2 + 7 GDP C10H12N5O11P2 + 7 gly1_tRNA + 21 H+ + 21 Phosphate + 7 rib_70. tl_term_b2309_7_rib_RF2_2, no gene assigned.
- 15 RF1_mono + 15 RF3_mono.GDP + 15 Rrf_mono + rib_70_elo2_b2310_15_cplx <-> tl_term_b2310_15_rib_cplx. tl_term_b2310_15_rib1, no gene assigned.
- 15 GTP C10H12N5O14P3 + 30 H2O + tl_term_b2310_15_rib_cplx -> 15 EF-G.GDP + 15 EF-Tu.GDP + 15 RF1_mono_inact + 15 RF3_mono.GDP_inact + 15 Rrf_mono_inact + 15 asp1_tRNA + 15 b2310 [aa] + b2310_mRNA_2 + 15 GDP C10H12N5O11P2 + 45 H+ + 45 Phosphate + 15 rib_70. tl_term_b2310_15_rib2, no gene assigned.
- b2310_mRNA_2 -> b2310_mRNA_1 + b2310_min_slack + b2310_max_slack. b2310_CONV2, no gene assigned.
- RF1_mono + RF3_mono.GDP + Rrf_mono + rib_70_elo2_b2310_1_cplx <-> tl_term_b2310_1_rib_cplx. tl_term_b2310_1_rib1, no gene assigned.
- GTP C10H12N5O14P3 + 2 H2O + tl_term_b2310_1_rib_cplx -> EF-G.GDP + EF-Tu.GDP + RF1_mono_inact + RF3_mono.GDP_inact + Rrf_mono_inact + asp1_tRNA + b2310 [aa] + b2310_mRNA_2 + GDP C10H12N5O11P2 + 3 H+ + 3 Phosphate + rib_70. tl_term_b2310_1_rib2, no gene assigned.
- 7 RF1_mono + 7 RF3_mono.GDP + 7 Rrf_mono + rib_70_elo2_b2310_7_cplx <-> tl_term_b2310_7_rib_cplx. tl_term_b2310_7_rib1, no gene assigned.
- 7 GTP C10H12N5O14P3 + 14 H2O + tl_term_b2310_7_rib_cplx -> 7 EF-G.GDP + 7 EF-Tu.GDP + 7 RF1_mono_inact + 7 RF3_mono.GDP_inact + 7 Rrf_mono_inact + 7 asp1_tRNA + 7 b2310 [aa] + b2310_mRNA_2 + 7 GDP C10H12N5O11P2 + 21 H+ + 21 Phosphate + 7 rib_70. tl_term_b2310_7_rib2, no gene assigned.
- 11 RF1_mono + 11 RF3_mono.GDP + 11 Rrf_mono + rib_70_elo2_b2311_11_cplx <-> tl_term_b2311_11_rib_cplx. tl_term_b2311_11_rib1, no gene assigned.
- 11 GTP C10H12N5O14P3 + 22 H2O + tl_term_b2311_11_rib_cplx -> 11 EF-G.GDP + 11 EF-Tu.GDP + 11 RF1_mono_inact + 11 RF3_mono.GDP_inact + 11 Rrf_mono_inact + 11 ala1_tRNA + 11 b2311 [aa] + b2311_mRNA_2 + 11 GDP C10H12N5O11P2 + 33 H+ + 33 Phosphate + 11 rib_70. tl_term_b2311_11_rib2, no gene assigned.
- b2311_mRNA_2 -> b2311_mRNA_1 + b2311_min_slack + b2311_max_slack. b2311_CONV2, no gene assigned.
- 11 RF2_mono + 11 RF3_mono.GDP + 11 Rrf_mono + rib_70_elo2_b2311_11_cplx <-> tl_term_b2311_11_rib_cplx2. tl_term_b2311_11_rib_RF2_1, no gene assigned.
- 11 GTP C10H12N5O14P3 + 22 H2O + tl_term_b2311_11_rib_cplx2 -> 11 EF-G.GDP + 11 EF-Tu.GDP + 11 RF2_mono_inact + 11 RF3_mono.GDP_inact + 11 Rrf_mono_inact + 11 ala1_tRNA + 11 b2311 [aa] + b2311_mRNA_2 + 11 GDP C10H12N5O11P2 + 33 H+ + 33 Phosphate + 11 rib_70. tl_term_b2311_11_rib_RF2_2, no gene assigned.
- RF1_mono + RF3_mono.GDP + Rrf_mono + rib_70_elo2_b2311_1_cplx <-> tl_term_b2311_1_rib_cplx. tl_term_b2311_1_rib1, no gene assigned.
- GTP C10H12N5O14P3 + 2 H2O + tl_term_b2311_1_rib_cplx -> EF-G.GDP + EF-Tu.GDP + RF1_mono_inact + RF3_mono.GDP_inact + Rrf_mono_inact + ala1_tRNA + b2311 [aa] + b2311_mRNA_2 + GDP C10H12N5O11P2 + 3 H+ + 3 Phosphate + rib_70. tl_term_b2311_1_rib2, no gene assigned.
- RF2_mono + RF3_mono.GDP + Rrf_mono + rib_70_elo2_b2311_1_cplx <-> tl_term_b2311_1_rib_cplx2. tl_term_b2311_1_rib_RF2_1, no gene assigned.
- GTP C10H12N5O14P3 + 2 H2O + tl_term_b2311_1_rib_cplx2 -> EF-G.GDP + EF-Tu.GDP + RF2_mono_inact + RF3_mono.GDP_inact + Rrf_mono_inact + ala1_tRNA + b2311 [aa] + b2311_mRNA_2 + GDP C10H12N5O11P2 + 3 H+ + 3 Phosphate + rib_70. tl_term_b2311_1_rib_RF2_2, no gene assigned.
- 5 RF1_mono + 5 RF3_mono.GDP + 5 Rrf_mono + rib_70_elo2_b2311_5_cplx <-> tl_term_b2311_5_rib_cplx. tl_term_b2311_5_rib1, no gene assigned.
- 5 GTP C10H12N5O14P3 + 10 H2O + tl_term_b2311_5_rib_cplx -> 5 EF-G.GDP + 5 EF-Tu.GDP + 5 RF1_mono_inact + 5 RF3_mono.GDP_inact + 5 Rrf_mono_inact + 5 ala1_tRNA + 5 b2311 [aa] + b2311_mRNA_2 + 5 GDP C10H12N5O11P2 + 15 H+ + 15 Phosphate + 5 rib_70. tl_term_b2311_5_rib2, no gene assigned.
- 5 RF2_mono + 5 RF3_mono.GDP + 5 Rrf_mono + rib_70_elo2_b2311_5_cplx <-> tl_term_b2311_5_rib_cplx2. tl_term_b2311_5_rib_RF2_1, no gene assigned.
- 5 GTP C10H12N5O14P3 + 10 H2O + tl_term_b2311_5_rib_cplx2 -> 5 EF-G.GDP + 5 EF-Tu.GDP + 5 RF2_mono_inact + 5 RF3_mono.GDP_inact + 5 Rrf_mono_inact + 5 ala1_tRNA + 5 b2311 [aa] + b2311_mRNA_2 + 5 GDP C10H12N5O11P2 + 15 H+ + 15 Phosphate + 5 rib_70. tl_term_b2311_5_rib_RF2_2, no gene assigned.
- 14 RF1_mono + 14 RF3_mono.GDP + 14 Rrf_mono + rib_70_elo2_b2312_14_cplx <-> tl_term_b2312_14_rib_cplx. tl_term_b2312_14_rib1, no gene assigned.
- 14 GTP C10H12N5O14P3 + 28 H2O + tl_term_b2312_14_rib_cplx -> 14 EF-G.GDP + 14 EF-Tu.GDP + 14 RF1_mono_inact + 14 RF3_mono.GDP_inact + 14 Rrf_mono_inact + 14 b2312 [aa] + b2312_mRNA_2 + 14 GDP C10H12N5O11P2 + 14 glyT_tRNA + 42 H+ + 42 Phosphate + 14 rib_70. tl_term_b2312_14_rib2, no gene assigned.
- b2312_mRNA_2 -> b2312_mRNA_1 + b2312_min_slack + b2312_max_slack. b2312_CONV2, no gene assigned.
- RF1_mono + RF3_mono.GDP + Rrf_mono + rib_70_elo2_b2312_1_cplx <-> tl_term_b2312_1_rib_cplx. tl_term_b2312_1_rib1, no gene assigned.
- GTP C10H12N5O14P3 + 2 H2O + tl_term_b2312_1_rib_cplx -> EF-G.GDP + EF-Tu.GDP + RF1_mono_inact + RF3_mono.GDP_inact + Rrf_mono_inact + b2312 [aa] + b2312_mRNA_2 + GDP C10H12N5O11P2 + glyT_tRNA + 3 H+ + 3 Phosphate + rib_70. tl_term_b2312_1_rib2, no gene assigned.
- 29 RF1_mono + 29 RF3_mono.GDP + 29 Rrf_mono + rib_70_elo2_b2312_29_cplx <-> tl_term_b2312_29_rib_cplx. tl_term_b2312_29_rib1, no gene assigned.
- 29 GTP C10H12N5O14P3 + 58 H2O + tl_term_b2312_29_rib_cplx -> 29 EF-G.GDP + 29 EF-Tu.GDP + 29 RF1_mono_inact + 29 RF3_mono.GDP_inact + 29 Rrf_mono_inact + 29 b2312 [aa] + b2312_mRNA_2 + 29 GDP C10H12N5O11P2 + 29 glyT_tRNA + 87 H+ + 87 Phosphate + 29 rib_70. tl_term_b2312_29_rib2, no gene assigned.
- RF1_mono + RF3_mono.GDP + Rrf_mono + rib_70_elo2_b2313_1_cplx <-> tl_term_b2313_1_rib_cplx. tl_term_b2313_1_rib1, no gene assigned.
- GTP C10H12N5O14P3 + 2 H2O + tl_term_b2313_1_rib_cplx -> EF-G.GDP + EF-Tu.GDP + RF1_mono_inact + RF3_mono.GDP_inact + Rrf_mono_inact + ala1_tRNA + b2313 [aa] + b2313_mRNA_2 + GDP C10H12N5O11P2 + 3 H+ + 3 Phosphate + rib_70. tl_term_b2313_1_rib2, no gene assigned.
- b2313_mRNA_2 -> b2313_mRNA_1 + b2313_min_slack + b2313_max_slack. b2313_CONV2, no gene assigned.
- RF2_mono + RF3_mono.GDP + Rrf_mono + rib_70_elo2_b2313_1_cplx <-> tl_term_b2313_1_rib_cplx2. tl_term_b2313_1_rib_RF2_1, no gene assigned.
- GTP C10H12N5O14P3 + 2 H2O + tl_term_b2313_1_rib_cplx2 -> EF-G.GDP + EF-Tu.GDP + RF2_mono_inact + RF3_mono.GDP_inact + Rrf_mono_inact + ala1_tRNA + b2313 [aa] + b2313_mRNA_2 + GDP C10H12N5O11P2 + 3 H+ + 3 Phosphate + rib_70. tl_term_b2313_1_rib_RF2_2, no gene assigned.
- 4 RF1_mono + 4 RF3_mono.GDP + 4 Rrf_mono + rib_70_elo2_b2313_4_cplx <-> tl_term_b2313_4_rib_cplx. tl_term_b2313_4_rib1, no gene assigned.
- 4 GTP C10H12N5O14P3 + 8 H2O + tl_term_b2313_4_rib_cplx -> 4 EF-G.GDP + 4 EF-Tu.GDP + 4 RF1_mono_inact + 4 RF3_mono.GDP_inact + 4 Rrf_mono_inact + 4 ala1_tRNA + 4 b2313 [aa] + b2313_mRNA_2 + 4 GDP C10H12N5O11P2 + 12 H+ + 12 Phosphate + 4 rib_70. tl_term_b2313_4_rib2, no gene assigned.
- 4 RF2_mono + 4 RF3_mono.GDP + 4 Rrf_mono + rib_70_elo2_b2313_4_cplx <-> tl_term_b2313_4_rib_cplx2. tl_term_b2313_4_rib_RF2_1, no gene assigned.
- 4 GTP C10H12N5O14P3 + 8 H2O + tl_term_b2313_4_rib_cplx2 -> 4 EF-G.GDP + 4 EF-Tu.GDP + 4 RF2_mono_inact + 4 RF3_mono.GDP_inact + 4 Rrf_mono_inact + 4 ala1_tRNA + 4 b2313 [aa] + b2313_mRNA_2 + 4 GDP C10H12N5O11P2 + 12 H+ + 12 Phosphate + 4 rib_70. tl_term_b2313_4_rib_RF2_2, no gene assigned.
- 9 RF1_mono + 9 RF3_mono.GDP + 9 Rrf_mono + rib_70_elo2_b2313_9_cplx <-> tl_term_b2313_9_rib_cplx. tl_term_b2313_9_rib1, no gene assigned.
- 9 GTP C10H12N5O14P3 + 18 H2O + tl_term_b2313_9_rib_cplx -> 9 EF-G.GDP + 9 EF-Tu.GDP + 9 RF1_mono_inact + 9 RF3_mono.GDP_inact + 9 Rrf_mono_inact + 9 ala1_tRNA + 9 b2313 [aa] + b2313_mRNA_2 + 9 GDP C10H12N5O11P2 + 27 H+ + 27 Phosphate + 9 rib_70. tl_term_b2313_9_rib2, no gene assigned.
- 9 RF2_mono + 9 RF3_mono.GDP + 9 Rrf_mono + rib_70_elo2_b2313_9_cplx <-> tl_term_b2313_9_rib_cplx2. tl_term_b2313_9_rib_RF2_1, no gene assigned.
- 9 GTP C10H12N5O14P3 + 18 H2O + tl_term_b2313_9_rib_cplx2 -> 9 EF-G.GDP + 9 EF-Tu.GDP + 9 RF2_mono_inact + 9 RF3_mono.GDP_inact + 9 Rrf_mono_inact + 9 ala1_tRNA + 9 b2313 [aa] + b2313_mRNA_2 + 9 GDP C10H12N5O11P2 + 27 H+ + 27 Phosphate + 9 rib_70. tl_term_b2313_9_rib_RF2_2, no gene assigned.
- 12 RF1_mono + 12 RF3_mono.GDP + 12 Rrf_mono + rib_70_elo2_b2314_12_cplx <-> tl_term_b2314_12_rib_cplx. tl_term_b2314_12_rib1, no gene assigned.
- 12 GTP C10H12N5O14P3 + 24 H2O + tl_term_b2314_12_rib_cplx -> 12 EF-G.GDP + 12 EF-Tu.GDP + 12 RF1_mono_inact + 12 RF3_mono.GDP_inact + 12 Rrf_mono_inact + 12 asn1_tRNA + 12 b2314 [aa] + b2314_mRNA_2 + 12 GDP C10H12N5O11P2 + 36 H+ + 36 Phosphate + 12 rib_70. tl_term_b2314_12_rib2, no gene assigned.
- b2314_mRNA_2 -> b2314_mRNA_1 + b2314_min_slack + b2314_max_slack. b2314_CONV2, no gene assigned.
- 12 RF2_mono + 12 RF3_mono.GDP + 12 Rrf_mono + rib_70_elo2_b2314_12_cplx <-> tl_term_b2314_12_rib_cplx2. tl_term_b2314_12_rib_RF2_1, no gene assigned.
- 12 GTP C10H12N5O14P3 + 24 H2O + tl_term_b2314_12_rib_cplx2 -> 12 EF-G.GDP + 12 EF-Tu.GDP + 12 RF2_mono_inact + 12 RF3_mono.GDP_inact + 12 Rrf_mono_inact + 12 asn1_tRNA + 12 b2314 [aa] + b2314_mRNA_2 + 12 GDP C10H12N5O11P2 + 36 H+ + 36 Phosphate + 12 rib_70. tl_term_b2314_12_rib_RF2_2, no gene assigned.
- RF1_mono + RF3_mono.GDP + Rrf_mono + rib_70_elo2_b2314_1_cplx <-> tl_term_b2314_1_rib_cplx. tl_term_b2314_1_rib1, no gene assigned.
- GTP C10H12N5O14P3 + 2 H2O + tl_term_b2314_1_rib_cplx -> EF-G.GDP + EF-Tu.GDP + RF1_mono_inact + RF3_mono.GDP_inact + Rrf_mono_inact + asn1_tRNA + b2314 [aa] + b2314_mRNA_2 + GDP C10H12N5O11P2 + 3 H+ + 3 Phosphate + rib_70. tl_term_b2314_1_rib2, no gene assigned.
- RF2_mono + RF3_mono.GDP + Rrf_mono + rib_70_elo2_b2314_1_cplx <-> tl_term_b2314_1_rib_cplx2. tl_term_b2314_1_rib_RF2_1, no gene assigned.
- GTP C10H12N5O14P3 + 2 H2O + tl_term_b2314_1_rib_cplx2 -> EF-G.GDP + EF-Tu.GDP + RF2_mono_inact + RF3_mono.GDP_inact + Rrf_mono_inact + asn1_tRNA + b2314 [aa] + b2314_mRNA_2 + GDP C10H12N5O11P2 + 3 H+ + 3 Phosphate + rib_70. tl_term_b2314_1_rib_RF2_2, no gene assigned.
- 6 RF1_mono + 6 RF3_mono.GDP + 6 Rrf_mono + rib_70_elo2_b2314_6_cplx <-> tl_term_b2314_6_rib_cplx. tl_term_b2314_6_rib1, no gene assigned.
- 6 GTP C10H12N5O14P3 + 12 H2O + tl_term_b2314_6_rib_cplx -> 6 EF-G.GDP + 6 EF-Tu.GDP + 6 RF1_mono_inact + 6 RF3_mono.GDP_inact + 6 Rrf_mono_inact + 6 asn1_tRNA + 6 b2314 [aa] + b2314_mRNA_2 + 6 GDP C10H12N5O11P2 + 18 H+ + 18 Phosphate + 6 rib_70. tl_term_b2314_6_rib2, no gene assigned.
- 6 RF2_mono + 6 RF3_mono.GDP + 6 Rrf_mono + rib_70_elo2_b2314_6_cplx <-> tl_term_b2314_6_rib_cplx2. tl_term_b2314_6_rib_RF2_1, no gene assigned.
- 6 GTP C10H12N5O14P3 + 12 H2O + tl_term_b2314_6_rib_cplx2 -> 6 EF-G.GDP + 6 EF-Tu.GDP + 6 RF2_mono_inact + 6 RF3_mono.GDP_inact + 6 Rrf_mono_inact + 6 asn1_tRNA + 6 b2314 [aa] + b2314_mRNA_2 + 6 GDP C10H12N5O11P2 + 18 H+ + 18 Phosphate + 6 rib_70. tl_term_b2314_6_rib_RF2_2, no gene assigned.
- 12 RF1_mono + 12 RF3_mono.GDP + 12 Rrf_mono + rib_70_elo2_b2315_12_cplx <-> tl_term_b2315_12_rib_cplx. tl_term_b2315_12_rib1, no gene assigned.
- 12 GTP C10H12N5O14P3 + 24 H2O + tl_term_b2315_12_rib_cplx -> 12 EF-G.GDP + 12 EF-Tu.GDP + 12 RF1_mono_inact + 12 RF3_mono.GDP_inact + 12 Rrf_mono_inact + 12 b2315 [aa] + b2315_mRNA_2 + 12 GDP C10H12N5O11P2 + 36 H+ + 12 lys1_tRNA + 36 Phosphate + 12 rib_70. tl_term_b2315_12_rib2, no gene assigned.
- b2315_mRNA_2 -> b2315_mRNA_1 + b2315_min_slack + b2315_max_slack. b2315_CONV2, no gene assigned.
- 12 RF2_mono + 12 RF3_mono.GDP + 12 Rrf_mono + rib_70_elo2_b2315_12_cplx <-> tl_term_b2315_12_rib_cplx2. tl_term_b2315_12_rib_RF2_1, no gene assigned.
- 12 GTP C10H12N5O14P3 + 24 H2O + tl_term_b2315_12_rib_cplx2 -> 12 EF-G.GDP + 12 EF-Tu.GDP + 12 RF2_mono_inact + 12 RF3_mono.GDP_inact + 12 Rrf_mono_inact + 12 b2315 [aa] + b2315_mRNA_2 + 12 GDP C10H12N5O11P2 + 36 H+ + 12 lys1_tRNA + 36 Phosphate + 12 rib_70. tl_term_b2315_12_rib_RF2_2, no gene assigned.
- RF1_mono + RF3_mono.GDP + Rrf_mono + rib_70_elo2_b2315_1_cplx <-> tl_term_b2315_1_rib_cplx. tl_term_b2315_1_rib1, no gene assigned.
- GTP C10H12N5O14P3 + 2 H2O + tl_term_b2315_1_rib_cplx -> EF-G.GDP + EF-Tu.GDP + RF1_mono_inact + RF3_mono.GDP_inact + Rrf_mono_inact + b2315 [aa] + b2315_mRNA_2 + GDP C10H12N5O11P2 + 3 H+ + lys1_tRNA + 3 Phosphate + rib_70. tl_term_b2315_1_rib2, no gene assigned.
- RF2_mono + RF3_mono.GDP + Rrf_mono + rib_70_elo2_b2315_1_cplx <-> tl_term_b2315_1_rib_cplx2. tl_term_b2315_1_rib_RF2_1, no gene assigned.
- GTP C10H12N5O14P3 + 2 H2O + tl_term_b2315_1_rib_cplx2 -> EF-G.GDP + EF-Tu.GDP + RF2_mono_inact + RF3_mono.GDP_inact + Rrf_mono_inact + b2315 [aa] + b2315_mRNA_2 + GDP C10H12N5O11P2 + 3 H+ + lys1_tRNA + 3 Phosphate + rib_70. tl_term_b2315_1_rib_RF2_2, no gene assigned.
- 24 RF1_mono + 24 RF3_mono.GDP + 24 Rrf_mono + rib_70_elo2_b2315_24_cplx <-> tl_term_b2315_24_rib_cplx. tl_term_b2315_24_rib1, no gene assigned.
- 24 GTP C10H12N5O14P3 + 48 H2O + tl_term_b2315_24_rib_cplx -> 24 EF-G.GDP + 24 EF-Tu.GDP + 24 RF1_mono_inact + 24 RF3_mono.GDP_inact + 24 Rrf_mono_inact + 24 b2315 [aa] + b2315_mRNA_2 + 24 GDP C10H12N5O11P2 + 72 H+ + 24 lys1_tRNA + 72 Phosphate + 24 rib_70. tl_term_b2315_24_rib2, no gene assigned.
- 24 RF2_mono + 24 RF3_mono.GDP + 24 Rrf_mono + rib_70_elo2_b2315_24_cplx <-> tl_term_b2315_24_rib_cplx2. tl_term_b2315_24_rib_RF2_1, no gene assigned.
- 24 GTP C10H12N5O14P3 + 48 H2O + tl_term_b2315_24_rib_cplx2 -> 24 EF-G.GDP + 24 EF-Tu.GDP + 24 RF2_mono_inact + 24 RF3_mono.GDP_inact + 24 Rrf_mono_inact + 24 b2315 [aa] + b2315_mRNA_2 + 24 GDP C10H12N5O11P2 + 72 H+ + 24 lys1_tRNA + 72 Phosphate + 24 rib_70. tl_term_b2315_24_rib_RF2_2, no gene assigned.
- 17 RF1_mono + 17 RF3_mono.GDP + 17 Rrf_mono + rib_70_elo2_b2316_17_cplx <-> tl_term_b2316_17_rib_cplx. tl_term_b2316_17_rib1, no gene assigned.
- 17 GTP C10H12N5O14P3 + 34 H2O + tl_term_b2316_17_rib_cplx -> 17 EF-G.GDP + 17 EF-Tu.GDP + 17 RF1_mono_inact + 17 RF3_mono.GDP_inact + 17 Rrf_mono_inact + 17 ala2_tRNA + 17 b2316 [aa] + b2316_mRNA_2 + 17 GDP C10H12N5O11P2 + 51 H+ + 51 Phosphate + 17 rib_70. tl_term_b2316_17_rib2, no gene assigned.
- b2316_mRNA_2 -> b2316_mRNA_1 + b2316_min_slack + b2316_max_slack. b2316_CONV2, no gene assigned.
- RF1_mono + RF3_mono.GDP + Rrf_mono + rib_70_elo2_b2316_1_cplx <-> tl_term_b2316_1_rib_cplx. tl_term_b2316_1_rib1, no gene assigned.
- GTP C10H12N5O14P3 + 2 H2O + tl_term_b2316_1_rib_cplx -> EF-G.GDP + EF-Tu.GDP + RF1_mono_inact + RF3_mono.GDP_inact + Rrf_mono_inact + ala2_tRNA + b2316 [aa] + b2316_mRNA_2 + GDP C10H12N5O11P2 + 3 H+ + 3 Phosphate + rib_70. tl_term_b2316_1_rib2, no gene assigned.
- 8 RF1_mono + 8 RF3_mono.GDP + 8 Rrf_mono + rib_70_elo2_b2316_8_cplx <-> tl_term_b2316_8_rib_cplx. tl_term_b2316_8_rib1, no gene assigned.
- 8 GTP C10H12N5O14P3 + 16 H2O + tl_term_b2316_8_rib_cplx -> 8 EF-G.GDP + 8 EF-Tu.GDP + 8 RF1_mono_inact + 8 RF3_mono.GDP_inact + 8 Rrf_mono_inact + 8 ala2_tRNA + 8 b2316 [aa] + b2316_mRNA_2 + 8 GDP C10H12N5O11P2 + 24 H+ + 24 Phosphate + 8 rib_70. tl_term_b2316_8_rib2, no gene assigned.
- 12 RF1_mono + 12 RF3_mono.GDP + 12 Rrf_mono + rib_70_elo2_b2317_12_cplx <-> tl_term_b2317_12_rib_cplx. tl_term_b2317_12_rib1, no gene assigned.
- 12 GTP C10H12N5O14P3 + 24 H2O + tl_term_b2317_12_rib_cplx -> 12 EF-G.GDP + 12 EF-Tu.GDP + 12 RF1_mono_inact + 12 RF3_mono.GDP_inact + 12 Rrf_mono_inact + 12 b2317 [aa] + b2317_mRNA_2 + 12 GDP C10H12N5O11P2 + 36 H+ + 12 lys1_tRNA + 36 Phosphate + 12 rib_70. tl_term_b2317_12_rib2, no gene assigned.
- b2317_mRNA_2 -> b2317_mRNA_1 + b2317_min_slack + b2317_max_slack. b2317_CONV2, no gene assigned.
- 12 RF2_mono + 12 RF3_mono.GDP + 12 Rrf_mono + rib_70_elo2_b2317_12_cplx <-> tl_term_b2317_12_rib_cplx2. tl_term_b2317_12_rib_RF2_1, no gene assigned.
- 12 GTP C10H12N5O14P3 + 24 H2O + tl_term_b2317_12_rib_cplx2 -> 12 EF-G.GDP + 12 EF-Tu.GDP + 12 RF2_mono_inact + 12 RF3_mono.GDP_inact + 12 Rrf_mono_inact + 12 b2317 [aa] + b2317_mRNA_2 + 12 GDP C10H12N5O11P2 + 36 H+ + 12 lys1_tRNA + 36 Phosphate + 12 rib_70. tl_term_b2317_12_rib_RF2_2, no gene assigned.
- RF1_mono + RF3_mono.GDP + Rrf_mono + rib_70_elo2_b2317_1_cplx <-> tl_term_b2317_1_rib_cplx. tl_term_b2317_1_rib1, no gene assigned.
- GTP C10H12N5O14P3 + 2 H2O + tl_term_b2317_1_rib_cplx -> EF-G.GDP + EF-Tu.GDP + RF1_mono_inact + RF3_mono.GDP_inact + Rrf_mono_inact + b2317 [aa] + b2317_mRNA_2 + GDP C10H12N5O11P2 + 3 H+ + lys1_tRNA + 3 Phosphate + rib_70. tl_term_b2317_1_rib2, no gene assigned.
- RF2_mono + RF3_mono.GDP + Rrf_mono + rib_70_elo2_b2317_1_cplx <-> tl_term_b2317_1_rib_cplx2. tl_term_b2317_1_rib_RF2_1, no gene assigned.
- GTP C10H12N5O14P3 + 2 H2O + tl_term_b2317_1_rib_cplx2 -> EF-G.GDP + EF-Tu.GDP + RF2_mono_inact + RF3_mono.GDP_inact + Rrf_mono_inact + b2317 [aa] + b2317_mRNA_2 + GDP C10H12N5O11P2 + 3 H+ + lys1_tRNA + 3 Phosphate + rib_70. tl_term_b2317_1_rib_RF2_2, no gene assigned.
- 6 RF1_mono + 6 RF3_mono.GDP + 6 Rrf_mono + rib_70_elo2_b2317_6_cplx <-> tl_term_b2317_6_rib_cplx. tl_term_b2317_6_rib1, no gene assigned.
- 6 GTP C10H12N5O14P3 + 12 H2O + tl_term_b2317_6_rib_cplx -> 6 EF-G.GDP + 6 EF-Tu.GDP + 6 RF1_mono_inact + 6 RF3_mono.GDP_inact + 6 Rrf_mono_inact + 6 b2317 [aa] + b2317_mRNA_2 + 6 GDP C10H12N5O11P2 + 18 H+ + 6 lys1_tRNA + 18 Phosphate + 6 rib_70. tl_term_b2317_6_rib2, no gene assigned.
- 6 RF2_mono + 6 RF3_mono.GDP + 6 Rrf_mono + rib_70_elo2_b2317_6_cplx <-> tl_term_b2317_6_rib_cplx2. tl_term_b2317_6_rib_RF2_1, no gene assigned.
- 6 GTP C10H12N5O14P3 + 12 H2O + tl_term_b2317_6_rib_cplx2 -> 6 EF-G.GDP + 6 EF-Tu.GDP + 6 RF2_mono_inact + 6 RF3_mono.GDP_inact + 6 Rrf_mono_inact + 6 b2317 [aa] + b2317_mRNA_2 + 6 GDP C10H12N5O11P2 + 18 H+ + 6 lys1_tRNA + 18 Phosphate + 6 rib_70. tl_term_b2317_6_rib_RF2_2, no gene assigned.
- 15 RF1_mono + 15 RF3_mono.GDP + 15 Rrf_mono + rib_70_elo2_b2318_15_cplx <-> tl_term_b2318_15_rib_cplx. tl_term_b2318_15_rib1, no gene assigned.